Nucleotide excision repair - Enterobacter sp. LU1
KEGG pathway entl03420
Organism: Enterobacter sp. LU1 (Prokaryotes > Bacteria > Enterobacteria > Enterobacter)
Genes are placed on KEGG's reference pathway by orthology. The organism may not use every step.
Only part of this genome's gene assignments is listed here.
Class: Genetic Information Processing > Replication and repair

Nucleotide excision repair (NER) is a mechanism to recognize and repair bulky DNA damage caused by compounds, environmental carcinogens, and exposure to UV-light. In humans hereditary defects in the NER pathway are linked to at least three diseases: xeroderma pigmentosum (XP), Cockayne syndrome (CS), and trichothiodystrophy (TTD). The repair of damaged DNA involves at least 30 polypeptides within two different sub-pathways of NER known as transcription-coupled repair (TCR-NER) and global genome repair (GGR-NER). TCR refers to the expedited repair of lesions located in the actively transcribed strand of genes by RNA polymerase II (RNAP II). In GGR-NER the first step of damage recognition involves XPC-hHR23B complex together with XPE complex (in prokaryotes, uvrAB complex). The following steps of GGR-NER and TCR-NER are similar.

Genes
* ligB (FZF21_09435): DNA ligase (NAD+) [K01972; EC 6.5.1.2]
* ligA (FZF21_17080): DNA ligase (NAD+) [K01972; EC 6.5.1.2]
* polA (FZF21_10315): DNA polymerase I [K02335; EC 2.7.7.7]
* uvrB (FZF21_03105): excinuclease ABC subunit B [K03702]
